Prokaryote_Universal (emmamglass/reconstructor): chaetoglobosin A biosynthesis
Organism: an organism or community that the file does not name
7 reactions.
The model file names no subsystems; reactions are grouped by the subsystem or pathway that their identifiers have in BiGG, VMH, KEGG or MetaCyc, so a group may be only a fragment of its pathway.

reaction | equation | compartment | EC | gene rule | PMID
rxn41193_c: prochaetoglobosin I oxygenase | O2 + Red-NADPH-Hemoprotein-Reductases + prochaetoglobosin I <-> H2O + H+ + Flavin + prochaetoglobosin IV | cytosol | - | - | -
rxn42132_c | 2 O2 + 2 Red-NADPH-Hemoprotein-Reductases + prochaetoglobosin I <-> 2 H2O + 2 H+ + 2 Flavin + cytoglobosin D | cytosol | - | - | -
rxn43434_c | 2 O2 + 2 Red-NADPH-Hemoprotein-Reductases + prochaetoglobosin IV <-> 2 H2O + 2 H+ + 2 Flavin + 20-dihydro-chaetoglobosin A | cytosol | - | - | -
rxn47083_c: chaetoglobosin J monooxygenase | O2 + Red-NADPH-Hemoprotein-Reductases + chaetoglobosin J <-> H2O + H+ + Flavin + chaetoglobosin A | cytosol | - | - | -
rxn47925_c | O2 + Red-NADPH-Hemoprotein-Reductases + cytoglobosin D <-> H2O + H+ + Flavin + 20-dihydro-chaetoglobosin A | cytosol | - | - | -
rxn45729_c: 20-dihydro-chaetoglobosin A oxidase | O2 + H+ + NADH-P-OR-NOP + 20-dihydro-chaetoglobosin A <-> 2 H2O + NAD(P)+ + chaetoglobosin A | cytosol | - | - | -
rxn44600_c: cytoglobosin D oxidase | O2 + H+ + NADH-P-OR-NOP + cytoglobosin D <-> 2 H2O + NAD(P)+ + chaetoglobosin J | cytosol | - | - | -